model_synecho (BioSystemsUM/biomeneco): Valine, leucine and isoleucine degradation
Organism: an organism or community that the file does not name
6 reactions and 3 genes.

1. Propanoyl-CoA + Acetyl-CoA <=> CoA + 2-Methylacetoacetyl-CoA (R00927__cytop), EC 2.3.1.9, 2.3.1.16
   Propanoyl-CoA + Acetyl-CoA <-> 2-Methylacetoacetyl-CoA + CoA  (cytoplasmic)
   Genes: WP_223211359.1

2. 2 Acetyl-CoA <=> CoA + Acetoacetyl-CoA (R00238__cytop), EC 2.3.1.9, 2.3.1.16
   2 Acetyl-CoA <-> Acetoacetyl-CoA + CoA  (cytoplasmic)
   Genes: WP_223211359.1

3. (S)-Methylmalonate semialdehyde + NAD+ + H2O <=> Methylmalonate + NADH + H+ (R03869__cytop), EC 1.2.1.3
   (S)-Methylmalonate semialdehyde + NAD+ + H2O <-> NADH + Methylmalonate + H+  (cytoplasmic)
   Genes: WP_010873792.1

4. L-Isoleucine + 2-Oxoglutarate <=> (S)-3-Methyl-2-oxopentanoic acid + L-Glutamate (R02199__cytop), EC 2.6.1.42
   L-Isoleucine + 2-Oxoglutarate <-> (S)-3-Methyl-2-oxopentanoic acid + L-Glutamate  (cytoplasmic)
   Genes: WP_010874016.1

5. L-Valine + 2-Oxoglutarate <=> 3-Methyl-2-oxobutanoic acid + L-Glutamate (R01214__cytop), EC 2.6.1.42, 2.6.1.6
   L-Valine + 2-Oxoglutarate <-> L-Glutamate + 3-Methyl-2-oxobutanoic acid  (cytoplasmic)
   Genes: WP_010874016.1

6. L-Leucine + 2-Oxoglutarate <=> 4-Methyl-2-oxopentanoate + L-Glutamate (R01090__cytop), EC 2.6.1.42, 2.6.1.67, 2.6.1.6
   L-Leucine + 2-Oxoglutarate <-> 4-Methyl-2-oxopentanoate + L-Glutamate  (cytoplasmic)
   Genes: WP_010874016.1

Genes: WP_223211359.1, WP_010873792.1, WP_010874016.1